# Two-component system - Rhodococcus sp. B7740
KEGG pathway rhb02020
Organism: Rhodococcus sp. B7740 (Prokaryotes > Bacteria > Actinomycetota > Rhodococcus)
Genes are placed on KEGG's reference pathway by orthology. The organism may not use every step.
Class: Environmental Information Processing > Signal transduction

Two-component signal transduction systems enable bacteria to sense, respond, and adapt to changes in their environment or in their intracellular state. Each two-component system consists of a sensor protein-histidine kinase (HK) and a response regulator (RR). In the prototypical two-component pathway, the sensor HK phosphorylates its own conserved His residue in response to a signal(s) in the environment. Subsequently, the phosphoryl group of HK is transferred onto a specific Asp residue on the RR. The activated RR can then effect changes in cellular physiology, often by regulating gene expression. Two-component pathways thus often enable cells to sense and respond to stimuli by inducing changes in transcription.

## Interactions and regulation (reference wiring, genes placed by orthology)
- Orthophosphate is linked to NY08_4731 [senX3] (relation type not given).
- NY08_4731 [senX3] activates NY08_4732 [regX3] by phosphorylation.
- NY08_4732 [regX3] induces expression of NY08_2606 [pstS] and NY08_4731 [senX3].
- Potassium cation activates NY08_3522 [kdpD].
- NY08_3522 [kdpD] activates NY08_3521 [kdpE] by phosphorylation.
- NY08_3521 [kdpE] induces expression of NY08_3525 [kdpA], NY08_3524 [kdpB] and NY08_3523 [kdpC].
- NY08_486 [desK]/NY08_2556 [desK] activates NY08_487 [desR]/NY08_2557 [desR] by phosphorylation.
- NY08_1808 [mprB]/NY08_2387 [mprB] activates NY08_2388 [mprA] by phosphorylation.
- NY08_2388 [mprA] induces expression of NY08_2386 [pepD].
- CO is linked to NY08_3374 [devS] (relation type not given).
- NY08_3374 [devS] activates NY08_3373 [devR] by phosphorylation.
- Nitric oxide is linked to NY08_3374 [devS] (relation type not given).
- Oxygen is linked to NY08_2532 [prrB] (relation type not given).
- NY08_2532 [prrB] activates NY08_2531 [prrA] by phosphorylation.
- NY08_1671 [mtrB] activates NY08_1672 [mtrA] by phosphorylation.
- NY08_1672 [mtrA] induces expression of NY08_3674 [dnaA].
- NY08_1458 [glnD] activates NY08_1459 [glnB].

## Genes
- NY08_4872: secreted alkaline phosphatase [K01113; EC 3.1.3.1]
- NY08_5138: secreted alkaline phosphatase [K01113; EC 3.1.3.1]
- NY08_4731: Phosphate regulon sensor protein PhoR [K07768; EC 2.7.13.3]
- NY08_4732: Phosphate regulon transcriptional regulatory protein PhoB [K07776]
- NY08_2606: Phosphate ABC transporter, periplasmic phosphate-binding protein PstS [K02040]
- NY08_5058: serine protease [K04771; EC 3.4.21.107]
- NY08_3522: Osmosensitive K+ channel histidine kinase KdpD [K07646; EC 2.7.13.3]
- NY08_3521: sensor histidine kinase [K07667]
- NY08_3525: Potassium-transporting ATPase A chain [K01546]
- NY08_3524: Potassium-transporting ATPase B chain [K01547; EC 7.2.2.6]
- NY08_3523: Potassium-transporting ATPase C chain [K01548]
- NY08_2734: Tricarboxylate transport membrane protein TctA [K07793]
- NY08_2733: Tricarboxylate transport protein TctB [K07794]
- NY08_2732: Tricarboxylate transport protein TctC [K07795]
- NY08_1091: Cytochrome oxidase assembly protein [K02259; EC 1.17.99.9]
- NY08_1808: Osmosensitive K+ channel histidine kinase KdpD [K07653; EC 2.7.13.3]
- NY08_2387: Osmosensitive K+ channel histidine kinase KdpD [K07653; EC 2.7.13.3]
- NY08_2388: persistence regulator MprA (Two component response transcriptional regulatory protein) [K07669]
- NY08_2386: HtrA protease/chaperone family protein [K08372; EC 3.4.21.-]
- NY08_1671: Sensor histidine kinase MtrB [K07654; EC 2.7.13.3]
- NY08_1672: Two component sensory transduction transcriptional regulatory protein MtrA [K07670]
- NY08_3674: Chromosomal replication initiator protein DnaA [K02313]
- NY08_2532: sensor histidine kinase [K07655; EC 2.7.13.3]
- NY08_2531: DNA-binding response regulator [K07671]
- NY08_1366: Manganese ABC transporter, periplasmic-binding protein SitA [K11601]
- NY08_1367: Manganese ABC transporter, ATP-binding protein SitB [K11603; EC 7.2.2.5]
- NY08_1368: Manganese ABC transporter, inner membrane permease protein SitD [K11602]
- NY08_939: hypothetical protein [K14205; EC 2.3.2.3]
- NY08_1426: Citrate lyase beta chain [K01644; EC 4.1.3.34]
- NY08_5066: L-malyl-CoA/beta-methylmalyl-CoA lyase, type [K01644; EC 4.1.3.34]
- NY08_3987: Hydroxymethylglutaryl-CoA lyase [K01644; EC 4.1.3.34]
- NY08_74: Citrate lyase beta chain [K01644; EC 4.1.3.34]
- NY08_5174: Citrate lyase beta chain [K01644; EC 4.1.3.34]
- NY08_5083: NADP-dependent malic enzyme [K00027; EC 1.1.1.38]
- NY08_3084: Malate Na(+) symporter [K11616]
- NY08_486: sensor histidine kinase [K07778; EC 2.7.13.3]
- NY08_2556: sensor histidine kinase [K07778; EC 2.7.13.3]
- NY08_487: two-component system response regulator [K07693]
- NY08_2557: two-component system response regulator [K07693]
- NY08_3374: sensor kinase, two-component system [K07682; EC 2.7.13.3]
- NY08_3373: Two component transcriptional regulatory protein DevR [K07695]
- NY08_4284: Flp pilus assembly protein, ATPase CpaF [K02283; EC 7.4.2.8]
- NY08_4285: transmembrane protein [K12510]
- NY08_1458: [Protein-PII] uridylyltransferase [K00990; EC 2.7.7.59]
- NY08_1459: Nitrogen regulatory protein P-II [K04751]
- NY08_624: Glutamine synthetase type I [K01915; EC 6.3.1.2]
- NY08_630: Glutamine synthetase type I [K01915; EC 6.3.1.2]
- NY08_2736: Glutamine synthetase type III, GlnN [K01915; EC 6.3.1.2]
- NY08_1893: Glutamine synthetase [K01915; EC 6.3.1.2]
- NY08_2305: Short chain fatty acids transporter [K02106]
- NY08_4177: 3-ketoacyl-CoA thiolase [K00626; EC 2.3.1.9]
- NY08_2152: 3-ketoacyl-CoA thiolase [K00626; EC 2.3.1.9]
- NY08_3981: hypothetical protein [K00626; EC 2.3.1.9]
- NY08_4017: 3-ketoacyl-CoA thiolase [K00626; EC 2.3.1.9]
- NY08_4895: 3-ketoacyl-CoA thiolase [K00626; EC 2.3.1.9]
- NY08_2272: thiolase [K00626; EC 2.3.1.9]
- NY08_3188: 3-ketoacyl-CoA thiolase [K00626; EC 2.3.1.9]
- NY08_390: Acetyl-CoA acetyltransferase [K00626; EC 2.3.1.9]
- NY08_1980: 3-ketoacyl-CoA thiolase [K00626; EC 2.3.1.9]
- NY08_276: 3-ketoacyl-CoA thiolase [K00626; EC 2.3.1.9]
- NY08_2661: C4-dicarboxylate-transport transmembrane protein DctA [K11103]
- NY08_4263: cAMP-binding proteins catabolite gene activator and regulatory subunit of cAMP-dependent protein kinase [K10914]
- NY08_2036: Glutaminase [K01425; EC 3.5.1.2]
- NY08_1216: Glutaminase [K01425; EC 3.5.1.2]
- NY08_2622: Cytochrome d ubiquinol oxidase subunit I [K00425; EC 7.1.1.7]
- NY08_2621: Cytochrome d ubiquinol oxidase subunit II [K00426; EC 7.1.1.7]
- NY08_2901: Low molecular weight protein-tyrosine-phosphatase Wzb [K25307; EC 3.1.3.48]
- NY08_605: Low molecular weight protein tyrosine phosphatase [K25307; EC 3.1.3.48]
